Lactobacillus salivarius DSM 20555 = ATCC 11741 (Tjmoutinho/Lactobacillus): Fatty acid biosynthesis
Organism: Ligilactobacillus salivarius DSM 20555 = ATCC 11741
18 reactions and 5 genes.
The model file names no subsystems; reactions are grouped by the subsystem or pathway that their identifiers have in BiGG, VMH, KEGG or MetaCyc, so a group may be only a fragment of its pathway.

1. Dodecanoyl-[acyl-carrier protein]:malonyl-CoA C-acyltransferase(decarboxylating, oxoacyl- and enoyl-reducing), EC 1.3.1.9, 2.3.1.86
   NADH + 2 H+ + (2E)-Dodecenoyl-[acp] → NAD + Dodecanoyl-ACP  (cytosol)
   Genes: 1423799_._3_._peg_._1210

2. dodecanoyl-[acyl-carrier-protein]:malonyl-[acyl-carrier-protein] C-acyltransferase (decarboxylating), EC 2.3.1.179, 2.3.1.180, 2.3.1.41
   Dodecanoyl-ACP + Malonyl-acyl-carrierprotein- → CO2 + 3-oxotetradecanoyl-acp + ACP  (cytosol)
   Genes: (1423799_._3_._peg_._1200 or 1423799_._3_._peg_._916) and 1423799_._3_._peg_._1204

3. [Acyl-carrier-protein] acetyltransferase
   CoA + H+ + hexadecanoyl-acp ⇌ Palmitoyl-CoA + ACP  (cytosol)
   Genes: 1423799_._3_._peg_._1202

4. Malonyl-CoA:[acyl-carrier-protein] S-malonyltransferase, EC 2.3.1.39, 2.3.1.85, 2.3.1.86
   H+ + Malonyl-CoA + ACP ⇌ CoA + Malonyl-acyl-carrierprotein-  (cytosol)
   Genes: 1423799_._3_._peg_._1202

5. butyryl-[acyl-carrier protein]:malonyl-[acyl-carrier-protein] C-acyltransferase (decarboxylating), EC 2.3.1.179, 2.3.1.180, 2.3.1.41
   Butyryl-ACP + Malonyl-acyl-carrierprotein- → CO2 + 3-Oxohexanoyl-[acp] + ACP  (cytosol)
   Genes: (1423799_._3_._peg_._1200 or 1423799_._3_._peg_._916) and 1423799_._3_._peg_._1204

6. acetyl-CoA:[acyl-carrier-protein] S-acetyltransferase, EC 2.3.1.179, 2.3.1.180, 2.3.1.38
   Acetyl-CoA + ACP ⇌ CoA + Acetyl-ACP  (cytosol)
   Genes: (1423799_._3_._peg_._1200 or 1423799_._3_._peg_._916) and 1423799_._3_._peg_._1204

7. Acyl-[acyl-carrier-protein]:malonyl-[acyl-carrier-protein] C-acyltransferase (decarboxylating), EC 2.3.1.179, 2.3.1.180, 2.3.1.41
   Malonyl-acyl-carrierprotein- + Acetyl-ACP → CO2 + Acetoacetyl-ACP + ACP  (cytosol)
   Genes: (1423799_._3_._peg_._1200 or 1423799_._3_._peg_._916) and 1423799_._3_._peg_._1204

8. hexanoyl-[acyl-carrier protein]:malonyl-[acyl-carrier-protein] C-acyltransferase (decarboxylating), EC 2.3.1.179, 2.3.1.180, 2.3.1.41
   H+ + Hexanoyl-ACP + Malonyl-acyl-carrierprotein- → CO2 + 3-oxooctanoyl-acp + ACP  (cytosol)
   Genes: (1423799_._3_._peg_._1200 or 1423799_._3_._peg_._916) and 1423799_._3_._peg_._1204

9. Decanoyl-[acyl-carrier protein]:malonyl-[acyl-carrier-protein] C-acyltransferase (decarboxylating), EC 2.3.1.179, 2.3.1.180, 2.3.1.41
   Decanoyl-ACP + Malonyl-acyl-carrierprotein- → CO2 + 3-oxododecanoyl-acp + ACP  (cytosol)
   Genes: (1423799_._3_._peg_._1200 or 1423799_._3_._peg_._916) and 1423799_._3_._peg_._1204

10. Tetradecanoyl-[acyl-carrier protein]:malonyl-[acyl-carrier-protein] C-acyltransferase (decarboxylating), EC 2.3.1.179, 2.3.1.180, 2.3.1.41
   Myristoyl-ACP + Malonyl-acyl-carrierprotein- → CO2 + 3-oxohexadecanoyl-acp + ACP  (cytosol)
   Genes: (1423799_._3_._peg_._1200 or 1423799_._3_._peg_._916) and 1423799_._3_._peg_._1204

11. Octanoyl-[acyl-carrier protein]:malonyl-[acyl-carrier-protein] C-acyltransferase (decarboxylating), EC 2.3.1.179, 2.3.1.180, 2.3.1.41
   Octanoyl-ACP + Malonyl-acyl-carrierprotein- → CO2 + 3-oxodecanoyl-acp + ACP  (cytosol)
   Genes: (1423799_._3_._peg_._1200 or 1423799_._3_._peg_._916) and 1423799_._3_._peg_._1204

12. Decanoyl-[acyl-carrier protein]:malonyl-CoA C-acyltransferase(decarboxylating, oxoacyl- and enoyl-reducing), EC 1.3.1.9, 2.3.1.86
   NADH + 2 H+ + (2E)-Decenoyl-[acp] → NAD + Decanoyl-ACP  (cytosol)
   Genes: 1423799_._3_._peg_._1210

13. Butyryl-[acyl-carrier protein]:malonyl-CoA C-acyltransferase(decarboxylating, oxoacyl- and enoyl-reducing), EC 1.3.1.9, 2.3.1.86
   NADH + 2 H+ + But-2-enoyl-[acyl-carrier protein] → NAD + Butyryl-ACP  (cytosol)
   Genes: 1423799_._3_._peg_._1210

14. rxn07579, EC 1.3.1.-, 1.3.1.9
   NADH + H+ + (2E)-Octadecenoyl-[acp] ⇌ NAD + Stearoyl-[acyl-carrier protein]  (cytosol)
   Genes: 1423799_._3_._peg_._1210

15. Octanoyl-[acyl-carrier protein]:malonyl-CoA C-acyltransferase(decarboxylating, oxoacyl- and enoyl-reducing), EC 1.3.1.9, 2.3.1.86
   NADH + H+ + (2E)-Octenoyl-[acp] → NAD + Octanoyl-ACP  (cytosol)
   Genes: 1423799_._3_._peg_._1210

16. Hexadecanoyl-[acyl-carrier protein]:malonyl-CoA C-acyltransferase(decarboxylating, oxoacyl- and enoyl-reducing), EC 1.3.1.9, 2.3.1.86
   NADH + H+ + (2E)-Hexadecenoyl-[acp] → NAD + hexadecanoyl-acp  (cytosol)
   Genes: 1423799_._3_._peg_._1210

17. Tetradecanoyl-[acyl-carrier protein]:malonyl-CoA C-acyltransferase(decarboxylating, oxoacyl- and enoyl-reducing), EC 1.3.1.9, 2.3.1.86
   NADH + 2 H+ + (2E)-Tetradecenoyl-[acp] → NAD + Myristoyl-ACP  (cytosol)
   Genes: 1423799_._3_._peg_._1210

18. Hexanoyl-[acyl-carrier protein]:malonyl-CoA C-acyltransferase(decarboxylating, oxoacyl- and enoyl-reducing), EC 1.3.1.9, 2.3.1.86
   NADH + H+ + (2E)-Hexenoyl-[acp] → NAD + Hexanoyl-ACP  (cytosol)
   Genes: 1423799_._3_._peg_._1210